Histidine metabolism - Lactococcus lactis subsp. cremoris SK11
KEGG pathway llc00340
Organism: Lactococcus lactis subsp. cremoris SK11 (Prokaryotes > Bacteria > Bacilli > Lactococcus)
Derived from the reference map by orthology, which does not show that the pathway is active here.
Class: Metabolism > Amino acid metabolism

[Histidine biosynthesis, PRPP => histidine (module M00026, partly present)]
1. 5-Phospho-alpha-D-ribose 1-diphosphate <=> 1-(5-Phospho-D-ribosyl)-ATP. 1-(5-Phospho-D-ribosyl)-ATP + Diphosphate <=> ATP + 5-Phospho-alpha-D-ribose 1-diphosphate (R01071, EC 2.4.2.17). Catalysed by ATP phosphoribosyltransferase regulatory subunit: LACR_1335.
2. 1-(5-Phospho-D-ribosyl)-ATP => Phosphoribosyl-AMP. 1-(5-Phospho-D-ribosyl)-ATP + H2O <=> Phosphoribosyl-AMP + Diphosphate (R04035, EC 3.6.1.31). Catalysed by phosphoribosyl-AMP cyclohydrolase / phosphoribosyl-ATP pyrophosphohydrolase: LACR_1326.
3. Phosphoribosyl-AMP => 5-(5-Phospho-D-ribosylaminoformimino)-1-(5-phosphoribosyl)-imidazole-4-carboxamide. Phosphoribosyl-AMP + H2O <=> 5-(5-Phospho-D-ribosylaminoformimino)-1-(5-phosphoribosyl)-imidazole-4-carboxamide (R04037, EC 3.5.4.19). Catalysed by phosphoribosyl-AMP cyclohydrolase / phosphoribosyl-ATP pyrophosphohydrolase: LACR_1326.
4. 5-(5-Phospho-D-ribosylaminoformimino)-1-(5-phosphoribosyl)-imidazole-4-carboxamide <=> N-(5'-Phospho-D-1'-ribulosylformimino)-5-amino-1-(5''-phospho-D-ribosyl)-4-imidazolecarboxamide (R04640, EC 5.3.1.16). Catalysed by phosphoribosylformimino-5-aminoimidazole carboxamide ribotide isomerase: LACR_1328.
5. N-(5'-Phospho-D-1'-ribulosylformimino)-5-amino-1-(5''-phospho-D-ribosyl)-4-imidazolecarboxamide => D-erythro-1-(Imidazol-4-yl)glycerol 3-phosphate. N-(5'-Phospho-D-1'-ribulosylformimino)-5-amino-1-(5''-phospho-D-ribosyl)-4-imidazolecarboxamide + L-Glutamine <=> D-erythro-1-(Imidazol-4-yl)glycerol 3-phosphate + 1-(5'-Phosphoribosyl)-5-amino-4-imidazolecarboxamide + L-Glutamate (R04558, EC 4.3.2.10). Catalysed by imidazole glycerol-phosphate synthase subunit HisF: LACR_1327; imidazole glycerol-phosphate synthase subunit HisH: LACR_1329.
6. D-erythro-1-(Imidazol-4-yl)glycerol 3-phosphate => 3-(Imidazol-4-yl)-2-oxopropyl phosphate. D-erythro-1-(Imidazol-4-yl)glycerol 3-phosphate <=> 3-(Imidazol-4-yl)-2-oxopropyl phosphate + H2O (R03457, EC 4.2.1.19). Catalysed by imidazoleglycerol-phosphate dehydratase: LACR_1331.
7. 3-(Imidazol-4-yl)-2-oxopropyl phosphate <=> L-Histidinol phosphate. L-Histidinol phosphate + 2-Oxoglutarate <=> 3-(Imidazol-4-yl)-2-oxopropyl phosphate + L-Glutamate (R03243, EC 2.6.1.9). Catalysed by histidinol-phosphate aminotransferase: LACR_1336.
8. L-Histidinol phosphate => L-Histidinol. L-Histidinol phosphate + H2O <=> L-Histidinol + Orthophosphate (R03013, EC 3.1.3.15). Catalysed by histidinol-phosphatase (PHP family): LACR_1325.
9. L-Histidinol => L-Histidinal. L-Histidinol + NAD+ <=> L-Histidinal + NADH + H+ (R03012, EC 1.1.1.23). Catalysed by histidinol dehydrogenase: LACR_1332.
10. L-Histidinal => L-Histidine. L-Histidinal + H2O + NAD+ <=> L-Histidine + NADH + H+ (R01163, EC 1.1.1.23). Catalysed by histidinol dehydrogenase: LACR_1332.
